One subsystem of AGORA2 Escherichia coli 2770900, a genome-scale metabolic model of Escherichia coli 2770900, version 2.01: 4 reactions and 9 genes.

reaction | equation | compartment | EC | gene rule | PMID
geranyl-diphosphate diphosphate-lyase [(3R)-linalool-forming] | Geranyl diphosphate + H2O ⇌ (3R)-Linalool + Diphosphate | cytosol | - | EC2770900_RS05130 or WP_000424181.1 | -
geranial:NAD+ oxidoreductase | H2O + NAD+ + trans-Citral ⇌ Geranic acid + 2 H+ + NADH | cytosol | - | WP_001289162.1 or WP_000799956.1 or EC2770900_RS18875 | -
3-hydroxy-5-methylhex-4-enoyl-CoA:NAD+ oxidoreductase | 3-Hydroxy-5-methylhex-4-enoyl-CoA + NAD+ ⇌ 5-Methyl-3-oxo-4-hexenoyl-CoA + H+ + NADH | cytosol | - | EC2770900_RS21020 or EC2770900_RS12760 | -
3-hydroxy-3-(4-methylpent-3-en-1-yl)glutaryl-CoA acetate-lyase | 3-Hydroxy-3-(4-methylpent-3-en-1-yl)glutaryl-CoA ⇌ 7-Methyl-3-oxo-6-octenoyl-CoA + Acetate | cytosol | - | EC2770900_RS18065 or WP_001726471.1 | -

Subsystem: Geraniol degradation